# De Novo Triacylglycerol Biosynthesis TG(16:0/16:1(9Z)/20:2(11Z,14Z)) (SMP0073907, PW074923)

Organism: Bos taurus
Category: Metabolic

## Summary
A triglyceride (TG, triacylglycerol, TAG, or triacylglyceride) is an ester derived from glycerol and three fatty acids. Triglycerides are the main constituents of body fat in humans and other animals, as well as vegetable fat. They are also present in the blood to enable the bidirectional transference of adipose fat and blood glucose from the liver, and are a major component of human skin oils (Wikipedia). De novo biosynthesis of triglycerides is also known as the phosphatidic acid pathway, and it is mainly associated with the liver and adipose tissue. All membrane-localized enzymes are coloured dark green in the image. First, dihydroxyacetone phosphate (or glycerone phosphate) from glycolysis is used by the cytosolic enzyme glycerol-3-phosphate dehydrogenase [NAD(+)] to synthesize sn-glycerol 3-phosphate. Second, the mitochondrial outer membrane enzyme glycerol-3-phosphate acyltransferase esterifies an acyl-group to the sn-1 position of sn-glycerol 3-phosphate to form 1-acyl-sn-glycerol 3-phosphate (lysophosphatidic acid or LPA). The next three steps are localized to the endoplasmic reticulum membrane. The enzyme 1-acyl-sn-glycerol-3-phosphate acyltransferase converts LPA into phosphatidic acid (1,2-diacyl-sn-glycerol 3-phosphate) by esterifying an acyl-group to the sn-2 position of the glycerol backbone. Next, magnesium-dependent phosphatidate phosphatase catalyzes the conversion of phosphatidic acid into diacylglycerol. Last, the enzyme diacylglycerol O-acyltransferase synthesizes triacylglycerol from diacylglycerol and a fatty acyl-CoA.

## Proteins
Glycerol-3-phosphate dehydrogenase [NAD(+)], cytoplasmic (GPD1, Q5EA88); Dihydroxyacetone phosphate acyltransferase (GNPAT, A4IF87); Lipin 1 (LPIN1, E1BPE8); Diacylglycerol O-acyltransferase 1 (DGAT1, Q8MK44); 1-acyl-sn-glycerol-3-phosphate acyltransferase alpha (AGPAT1, Q95JH2)

## Metabolites
Coenzyme A; DG(16:0/16:1(9Z)/0:0); Dihydroxyacetone phosphate; Eicosadienoyl-CoA; Glycerol 3-phosphate; Hydrogen Ion; LPA(16:0/0:0); NAD; NADH; PA(16:0/16:1(9Z)); Palmitoleyl-CoA; Palmityl-CoA; Phosphate; TG(16:0/16:1(9Z)/20:2(11Z,14Z)); Water

## Reactions and transport
1. NADH + Dihydroxyacetone phosphate + Hydrogen Ion => NAD + Glycerol 3-phosphate; catalyst: Glycerol-3-phosphate dehydrogenase [NAD(+)], cytoplasmic (GPD1)
2. Palmityl-CoA + Glycerol 3-phosphate => Coenzyme A + LPA(16:0/0:0); catalyst: Dihydroxyacetone phosphate acyltransferase (GNPAT)
3. Transport: LPA(16:0/0:0) [Mitochondrial Outer Membrane] => LPA(16:0/0:0) [Endoplasmic Reticulum Membrane]
4. LPA(16:0/0:0) + Palmitoleyl-CoA => Coenzyme A + PA(16:0/16:1(9Z)); catalyst: 1-acyl-sn-glycerol-3-phosphate acyltransferase alpha (AGPAT1)
5. Water + PA(16:0/16:1(9Z)) => DG(16:0/16:1(9Z)/0:0) + Phosphate; catalyst: Lipin 1 (LPIN1)
6. DG(16:0/16:1(9Z)/0:0) + Eicosadienoyl-CoA => TG(16:0/16:1(9Z)/20:2(11Z,14Z)) + Coenzyme A; catalyst: Diacylglycerol O-acyltransferase 1 (DGAT1)

## Linked pathways
Glycolysis via Dihydroxyacetone phosphate